One subsystem of FNEF8-bin_25_2 (celawson87/reverseEcology), a genome-scale metabolic model of an organism or community that the file does not name: 10 reactions and 6 genes.
The model file names no subsystems; reactions are grouped by the subsystem or pathway that their identifiers have in BiGG, VMH, KEGG or MetaCyc, so a group may be only a fragment of its pathway.

reaction | equation | compartment | EC | gene rule | PMID
acetyl CoA 3 methyl 2 oxobutanoate C acetyltransferase thioester hydrolysing carboxymethyl forming | H2O + Acetyl-CoA + 3-Methyl-2-oxobutanoate -> CoA + H+ + 2-Isopropylmalate | cytosol | 2.3.3.13, 4.1.3.12 | FNEF8-bin_25_2_._CDS_._9169 | -
2-Isopropylmalate hydro-lyase | 2-Isopropylmalate <-> H2O + 2-Isopropylmaleate | cytosol | 4.2.1.33 | FNEF8-bin_25_2_._CDS_._9167 or FNEF8-bin_25_2_._CDS_._9166 or (FNEF8-bin_25_2_._CDS_._9167 and FNEF8-bin_25_2_._CDS_._9166) | -
3-Isopropylmalate hydro-lyase | 3-Isopropylmalate <-> H2O + 2-Isopropylmaleate | cytosol | 4.2.1.33 | FNEF8-bin_25_2_._CDS_._9167 or FNEF8-bin_25_2_._CDS_._9166 or (FNEF8-bin_25_2_._CDS_._9167 and FNEF8-bin_25_2_._CDS_._9166) | -
(S)-2-Aceto-2-hydroxybutanoate:NADP+ oxidoreductase (isomerizing) | 2-Aceto-2-hydroxybutanoate <-> (R)-3-Hydroxy-3-methyl-2-oxopentanoate | cytosol | 1.1.1.86, 5.4.99.3 | FNEF8-bin_25_2_._CDS_._7001 or FNEF8-bin_25_2_._CDS_._7001 | -
2 3 Dihydroxy 3 methylpentanoate NADP oxidoreductase isomerizing | NADP + 2,3-Dihydroxy-3-methylvalerate <-> NADPH + H+ + (R)-3-Hydroxy-3-methyl-2-oxopentanoate | cytosol | 1.1.1.86 | FNEF8-bin_25_2_._CDS_._7001 or FNEF8-bin_25_2_._CDS_._7001 | -
3-Isopropylmalate:NAD+ oxidoreductase | NAD + 3-Isopropylmalate <-> NADH + H+ + 2-isopropyl-3-oxosuccinate | cytosol | 1.1.1.85 | FNEF8-bin_25_2_._CDS_._9168 or FNEF8-bin_25_2_._CDS_._9168 | -
2-Oxo-4-methyl-3-carboxypentanoate decarboxylation | H+ + 2-isopropyl-3-oxosuccinate -> CO2 + 4MOP | cytosol | - | FNEF8-bin_25_2_._CDS_._9168 | -
2 3 Dihydroxy 3 methylpentanoate hydro lyase | 2,3-Dihydroxy-3-methylvalerate -> H2O + 3MOP | cytosol | 4.2.1.9 | FNEF8-bin_25_2_._CDS_._7004 | -
2R 3S 3 methylmalate NAD oxidoreductase | NADH + CO2 + 2-Oxobutyrate <-> NAD + D-erythro-3-Methylmalate | cytosol | 1.1.1.85 | FNEF8-bin_25_2_._CDS_._9168 | -
2 3 Dihydroxy 3 methylbutanoate NADP oxidoreductase isomerizing | NADP + 2,3-Dihydroxy-isovalerate <-> NADPH + H+ + 2-Oxo-3-hydroxyisovalerate | cytosol | 1.1.1.86 | FNEF8-bin_25_2_._CDS_._7001 or FNEF8-bin_25_2_._CDS_._7001 | -

Genes: FNEF8-bin_25_2_._CDS_._9169, FNEF8-bin_25_2_._CDS_._7001, FNEF8-bin_25_2_._CDS_._9167, FNEF8-bin_25_2_._CDS_._9166, FNEF8-bin_25_2_._CDS_._9168, FNEF8-bin_25_2_._CDS_._7004

Subsystem: Valine, leucine and isoleucine biosynthesis